Propanoate metabolism in Staphylococcus aureus subsp. aureus LGA251
Subsystem of Path2Models BMID000000142693, a genome-scale metabolic model of Staphylococcus aureus subsp. aureus LGA251. It holds 12 reactions and 18 genes.
The model assigns no subsystems; reactions are grouped by the KEGG pathway of their KEGG reaction, so a group may be only a fragment of its pathway. Arrows are two-way because the pipeline did not curate directions.

1. Acetyl-CoA:acetyl-CoA C-acetyltransferase (MNXR341_i), EC 2.3.1.16, 2.3.1.9
   CoA + acetoacetyl-CoA(4-) <-> 2 acetyl-CoA(4-)  (intracellular)
   Genes: SARLGA251_03160 or SARLGA251_05110

2. Acetyl-CoA:carbon-dioxide ligase (ADP-forming) (MNXR358_i), EC 6.4.1.2
   H(+) + malonyl-CoA(5-) + ADP + phosphate <-> acetyl-CoA(4-) + ATP + bicarbonate  (intracellular)
   Genes: SARLGA251_14330 or SARLGA251_14340 or SARLGA251_15090 or SARLGA251_15100 or SARLGA251_15910 or SARLGA251_15920

3. beta-alanine:2-oxoglutarate aminotransferase (MNXR32735_i), EC 2.6.1.19, 2.6.1.55
   3-oxopropanoate + L-glutamate <-> beta-alanine zwitterion + 2-oxoglutarate  (intracellular)
   Genes: SARLGA251_23770

4. L-Alanine:3-oxopropanoate aminotransferase (MNXR738_i), EC 2.6.1.18
   3-oxopropanoate + L-alanine zwitterion <-> beta-alanine zwitterion + pyruvate  (intracellular)
   Genes: SARLGA251_23770

5. ATP:propanoate adenylyltransferase (MNXR5887_i), EC 2.8.3.1, 6.2.1.1, 6.2.1.17
   H(+) + ATP + propionate <-> diphosphate(3-) + propanoyl-AMP(1-)  (intracellular)
   Genes: SARLGA251_16230 or SARLGA251_23810

6. Propionyladenylate:CoA propionyltransferase (MNXR5630_i), EC 6.2.1.1, 6.2.1.17
   H(+) + AMP + propionyl-CoA(4-) <-> CoA + propanoyl-AMP(1-)  (intracellular)
   Genes: SARLGA251_16230 or SARLGA251_23810

7. ATP:propanoate phosphotransferase (MNXR4375_i), EC 2.7.2.1, 2.7.2.15
   ATP + propionate <-> propanoyl phosphate + ADP  (intracellular)
   Genes: SARLGA251_16020

8. propanoyl-CoA:phosphate propanoyltransferase (MNXR4501_i), EC 2.3.1.8, 2.3.1.n10
   CoA + propanoyl phosphate <-> propionyl-CoA(4-) + phosphate  (intracellular)
   Genes: SARLGA251_05230

9. propanoyl-CoA:formate C-propanoyltransferase (MNXR3938_i), EC 2.3.1.54
   formate + propionyl-CoA(4-) <-> CoA + 2-oxobutanoate  (intracellular)
   Genes: SARLGA251_01890

10. 2-Hydroxybutyrate:NAD+ oxidoreductase (MNXR96_i), EC 1.1.1.27
   H(+) + NADH(2-) + 2-oxobutanoate <-> 2-hydroxybutyrate + NAD(+)  (intracellular)
   Genes: SARLGA251_02050 or SARLGA251_23750

11. Succinate:CoA ligase (ADP-forming) (MNXR4958_i), EC 6.2.1.4, 6.2.1.5
   ADP + phosphate + succinyl-CoA(5-) <-> CoA + succinate(2-) + ATP  (intracellular)
   Genes: SARLGA251_11560 or SARLGA251_11570

12. Succinate:CoA ligase (GDP-forming) (MNXR55927_i), EC 6.2.1.4
   H(+) + CoA + succinate(2-) + GTP <-> GDP(2-) + phosphate + succinyl-CoA(5-)  (intracellular)
   Genes: SARLGA251_11560 or SARLGA251_11570

Genes: SARLGA251_11560, SARLGA251_11570, SARLGA251_03160, SARLGA251_05110, SARLGA251_23770, SARLGA251_14330, SARLGA251_14340, SARLGA251_15090, SARLGA251_15100, SARLGA251_15910, SARLGA251_15920, SARLGA251_05230, SARLGA251_01890, SARLGA251_16230, SARLGA251_23810, SARLGA251_16020, SARLGA251_02050, SARLGA251_23750